One subsystem of Lactobacillus ruminis ATCC 27782 (Tjmoutinho/Lactobacillus), a genome-scale metabolic model of Ligilactobacillus ruminis ATCC 27782: 3 reactions and 5 genes.
The model file names no subsystems; reactions are grouped by the subsystem or pathway that their identifiers have in BiGG, VMH, KEGG or MetaCyc, so a group may be only a fragment of its pathway.

1. ATP:D-fructose-6-phosphate 1-phosphotransferase, EC 2.7.1.11
   ATP + D-fructose-6-phosphate <=> ADP + H+ + D-fructose-1,6-bisphosphate  (cytosol)
   Genes: 1069534_._5_._peg_._897 or (1069534_._5_._peg_._1227 or 1069534_._5_._peg_._65)

2. D-Fructose-1,6-bisphosphate 1-phosphohydrolase, EC 3.1.3.11
   H2O + D-fructose-1,6-bisphosphate => Phosphate + D-fructose-6-phosphate  (cytosol)
   Genes: 1069534_._5_._peg_._729

3. D-fructose-1,6-bisphosphate D-glyceraldehyde-3-phosphate-lyase (glycerone-phosphate-forming), EC 4.1.2.13
   D-fructose-1,6-bisphosphate <=> Glycerone-phosphate + Glyceraldehyde3-phosphate  (cytosol)
   Genes: 1069534_._5_._peg_._1616

Subsystem: Methane metabolism